P1_D10 (Mvgnu/glyclact): Glycolysis / Gluconeogenesis
Organism: an organism or community that the file does not name
20 reactions and 39 genes.
The model file names no subsystems; reactions are grouped by the subsystem or pathway that their identifiers have in BiGG, VMH, KEGG or MetaCyc, so a group may be only a fragment of its pathway.

reaction | equation | compartment | EC | gene rule | PMID
Enolase | D-Glycerate 2-phosphate <=> H2O + Phosphoenolpyruvate | cytosol | 4.2.1.11 | AAFPMBHG_04305 | -
Pyruvate kinase | ADP + H+ + Phosphoenolpyruvate => ATP + Pyruvate | cytosol | 2.7.1.40 | AAFPMBHG_00282 or AAFPMBHG_02073 or AAFPMBHG_02283 | -
Pyruvate dehydrogenase | CoA + NAD+ + Pyruvate => Acetyl-CoA + CO2 + NADH | cytosol | 1.2.1.51, 1.2.4.1, 1.8.1.4, 2.3.1.12 | (AAFPMBHG_01086 and AAFPMBHG_01088) or (AAFPMBHG_01086 and AAFPMBHG_01087 and AAFPMBHG_01088) | -
Phosphoenolpyruvate synthase | ATP + H2O + Pyruvate => AMP + 2 H+ + Phosphoenolpyruvate + Phosphate | cytosol | 2.7.9.2 | AAFPMBHG_04659 | -
Glucose-1-phosphatase | D-Glucose 1-phosphate + H2O => D-Glucose + Phosphate | cytosol | 3.1.3.10 | AAFPMBHG_01130 or AAFPMBHG_02740 or AAFPMBHG_03482 | -
Hexokinase (D-glucose:ATP) | ATP + D-Glucose => ADP + D-Glucose 6-phosphate + H+ | cytosol | 2.7.1.1, 2.7.1.2 | AAFPMBHG_00502 or AAFPMBHG_02511 or AAFPMBHG_03431 or AAFPMBHG_04533 | -
Glucose-6-phosphate phosphatase | D-Glucose 6-phosphate + H2O => D-Glucose + Phosphate | cytosol | 3.1.3.58, 3.1.3.9 | AAFPMBHG_01413 or AAFPMBHG_03302 or AAFPMBHG_03482 | -
Glucose-6-phosphate isomerase | D-Glucose 6-phosphate <=> D-Fructose 6-phosphate | cytosol | 5.3.1.9 | AAFPMBHG_01210 or AAFPMBHG_01221 | -
Fructose 6-phosphate aldolase | D-Fructose 6-phosphate <=> Dihydroxyacetone + Glyceraldehyde 3-phosphate | cytosol | 4.1.2 | AAFPMBHG_01672 or AAFPMBHG_03226 | -
Fructose-bisphosphate aldolase | D-Fructose 1,6-bisphosphate <=> Dihydroxyacetone phosphate + Glyceraldehyde 3-phosphate | cytosol | 4.1.2.13 | AAFPMBHG_01143 or AAFPMBHG_02143 or AAFPMBHG_02412 or AAFPMBHG_02413 or AAFPMBHG_03382 | -
Triose-phosphate isomerase | Dihydroxyacetone phosphate <=> Glyceraldehyde 3-phosphate | cytosol | 5.3.1.1 | AAFPMBHG_04336 | -
Glyceraldehyde-3-phosphate dehydrogenase | Glyceraldehyde 3-phosphate + NAD+ + Phosphate <=> 3-Phospho-D-glyceroyl phosphate + H+ + NADH | cytosol | 1.2.1.12, 1.2.1.59 | AAFPMBHG_01705 or AAFPMBHG_03474 | -
Glyceraldehyde-3-phosphate dehydrogenase (NAD(P)+) (phosphorylating) | 3-Phospho-D-glyceroyl phosphate + H+ + NADPH => Glyceraldehyde 3-phosphate + NADP+ + Phosphate | cytosol | 1.2.1.13, 1.2.1.59 | AAFPMBHG_01705 | -
Phosphoglycerate kinase | 3-Phospho-D-glycerate + ATP <=> 3-Phospho-D-glyceroyl phosphate + ADP | cytosol | 2.7.2.3 | AAFPMBHG_03381 | -
Phosphofructokinase | ATP + D-Fructose 6-phosphate => ADP + D-Fructose 1,6-bisphosphate + H+ | cytosol | 2.7.1.11 | AAFPMBHG_01913 or AAFPMBHG_05000 | -
Fructose-bisphosphatase | D-Fructose 1,6-bisphosphate + H2O => D-Fructose 6-phosphate + Phosphate | cytosol | 3.1.3.11 | AAFPMBHG_02740 or AAFPMBHG_04299 or AAFPMBHG_04372 | -
Glucose-1-phosphatase | D-Glucose 1-phosphate + H2O => D-Glucose + Phosphate | periplasm | 3.1.3.10 | AAFPMBHG_02431 | -
Glucose-1-phosphate adenylyltransferase | ATP + D-Glucose 1-phosphate + H+ => ADPglucose + Diphosphate | cytosol | 2.7.7.27 | AAFPMBHG_02818 | -
Phosphoglucomutase | D-Glucose 1-phosphate <=> Alpha-D-glucose 6 phosphate | cytosol | 5.4.2.2, 5.4.2.5 | - | -
Phosphoglycerate mutase | D-Glycerate 2-phosphate <=> 3-Phospho-D-glycerate | cytosol | 5.4.2.1, 5.4.2.11, 5.4.2.12 | AAFPMBHG_00698 or AAFPMBHG_03285 or AAFPMBHG_04448 | -

Genes: AAFPMBHG_04305, AAFPMBHG_01672, AAFPMBHG_03226, AAFPMBHG_01143, AAFPMBHG_02143, AAFPMBHG_02412, AAFPMBHG_02413, AAFPMBHG_03382, AAFPMBHG_02740, AAFPMBHG_04299, AAFPMBHG_04372, AAFPMBHG_01130, AAFPMBHG_03482, AAFPMBHG_02431, AAFPMBHG_01413, AAFPMBHG_03302, AAFPMBHG_01705, AAFPMBHG_03474, AAFPMBHG_02818, AAFPMBHG_00502, AAFPMBHG_02511, AAFPMBHG_03431, AAFPMBHG_04533, AAFPMBHG_01086, AAFPMBHG_01088, AAFPMBHG_01087, AAFPMBHG_01913, AAFPMBHG_05000, AAFPMBHG_01210, AAFPMBHG_01221, AAFPMBHG_03381, AAFPMBHG_00698, AAFPMBHG_03285, AAFPMBHG_04448, AAFPMBHG_04659, AAFPMBHG_00282, AAFPMBHG_02073, AAFPMBHG_02283, AAFPMBHG_04336